One subsystem of EMBL GEMs Rubrobacter xylanophilus DSM 9941, a genome-scale metabolic model of Rubrobacter xylanophilus DSM 9941: 34 reactions and 19 genes.
The model file names no subsystems; reactions are grouped by the subsystem or pathway that their identifiers have in BiGG, VMH, KEGG or MetaCyc, so a group may be only a fragment of its pathway.

1. Calcium (Ca+2) transport out via proton antiport (periplasm)
   Calcium [cytosol] + H+ [periplasm] -> H+ [cytosol] + Calcium [periplasm]
   Genes: WP_083760066.1

2. Calcium / sodium antiporter (1:1)
   Calcium [cytosol] + Sodium [periplasm] <-> Sodium [cytosol] + Calcium [periplasm]

3. Cuprous Oxidase (Cu+1), EC 1.16.3
   4 Cu+ + 4 H+ + O2 -> 4 Cu2+ + 2 H2O  (periplasm)
   Genes: WP_011564804.1

4. Copper transport in via permease (no H+)
   Cu2+ [periplasm] -> Cu2+ [cytosol]
   Genes: WP_049761520.1 or WP_083760146.1

5. FMNH2-dependent monooxygenase, EC 1.14.14.5
   Reduced FMN + Isethionic acid + O2 -> FMN + Glycolaldehyde + H+ + H2O + Sulfite  (cytosol)
   Genes: WP_083759992.1

6. FMNH2-dependent monooxygenase (methanesulfonate), EC 1.14.14.5
   Reduced FMN + Methanesulfonate + O2 -> Formaldehyde + FMN + H+ + H2O + Sulfite  (cytosol)
   Genes: WP_083759992.1

7. FMNH2-dependent monooxygenase (ethanesulfonate)
   Ethanesulfonate + Reduced FMN + O2 -> Acetaldehyde + FMN + H+ + H2O + Sulfite  (cytosol)
   Genes: WP_083759992.1

8. FMNH2-dependent monooxygenase (butanesulfonate), EC 1.14.14.5
   Butanesulfonate + Reduced FMN + O2 -> Butanal + FMN + H+ + H2O + Sulfite  (cytosol)
   Genes: WP_083759992.1

9. FMNH2-dependent monooxygenase (sulfoacetate)
   Reduced FMN + O2 + Sulfoacetate -> FMN + Glyoxylate + H+ + H2O + Sulfite  (cytosol)
   Genes: WP_083759992.1

10. Fe-enterobactin transport via ABC system (periplasm), EC 3.6.3.34
   ATP [cytosol] + H2O [cytosol] + Fe-enterobactin [periplasm] -> ADP [cytosol] + Fe-enterobactin [cytosol] + H+ [cytosol] + Phosphate [cytosol]

11. Fe-enterobactin reduction (Fe(III)-unloading)
   FADH2 + 2 Fe-enterobactin -> 2 Enterochelin + FAD + 2 Fe2+ + 2 H+  (cytosol)

12. Iron (Fe+2) transport out via proton antiport (periplasm)
   Fe2+ [cytosol] + H+ [periplasm] -> H+ [cytosol] + Fe2+ [periplasm]
   Genes: WP_011565793.1

13. Iron (II) transport via ABC system (periplasm)
   ATP [cytosol] + H2O [cytosol] + Fe2+ [periplasm] -> ADP [cytosol] + Fe2+ [cytosol] + H+ [cytosol] + Phosphate [cytosol]
   Genes: WP_011564502.1 or WP_011564786.1

14. Iron (+2) transport in via permease (no H+)
   Fe2+ [periplasm] -> Fe2+ [cytosol]
   Genes: WP_049761520.1 or WP_083760146.1

15. Ferroxidase, EC 1.16.3.1
   4 Fe2+ + 4 H+ + O2 -> 4 Fe3+ + 2 H2O  (periplasm)
   Genes: WP_011564804.1

16. Enterochelin transport (secretion periplasm)
   Enterochelin [periplasm] + H+ [periplasm] -> H+ [cytosol] + Enterochelin [extracellular space]

17. Magnesium (Mg+2) ABC transporter (ubtake, periplasm), EC 3.6.3.2
   ATP [cytosol] + H2O [cytosol] + Magnesium [periplasm] -> ADP [cytosol] + H+ [cytosol] + Magnesium [cytosol] + Phosphate [cytosol]
   Genes: WP_011565853.1

18. Ammonia reversible transport (periplasm)
   Ammonium [periplasm] <-> Ammonium [cytosol]
   Genes: none (spontaneous)

19. O2 transport via diffusion (periplasm)
   O2 [periplasm] <-> O2 [cytosol]
   Genes: none (spontaneous)

20. Phosphate transport via ABC system (uptake, periplasm), EC 3.6.3.27
   ATP [cytosol] + H2O [cytosol] + Phosphate [periplasm] -> ADP [cytosol] + H+ [cytosol] + 2 Phosphate [cytosol]
   Genes: WP_011563805.1 and WP_011563806.1 and WP_083759918.1 and WP_083760150.1

21. Cadmium (Cd+2) transport out via proton antiport (periplasm)
   Cadmium [cytosol] + H+ [periplasm] -> H+ [cytosol] + Cadmium [periplasm]
   Genes: WP_011563583.1 or WP_011565793.1

22. Cadmium (+2) transport in via permease (no H+)
   Cadmium [periplasm] -> Cadmium [cytosol]
   Genes: WP_049761520.1 or WP_083760146.1

23. Cobalt (Co+2) ABC transporter (periplasm)
   ATP [cytosol] + Co2+ [cytosol] + H2O [cytosol] -> ADP [cytosol] + H+ [cytosol] + Phosphate [cytosol] + Co2+ [periplasm]
   Genes: WP_011564776.1

24. Cobalt transport in via permease (no H+)
   Co2+ [periplasm] -> Co2+ [cytosol]
   Genes: WP_049761520.1 or WP_083760146.1

25. Cobalt (Co+2) transport out via proton antiport (periplasm)
   Co2+ [cytosol] + H+ [periplasm] -> H+ [cytosol] + Co2+ [periplasm]
   Genes: WP_011563583.1 or WP_011565793.1

26. Potassium transport in via proton symport (periplasm)
   H+ [periplasm] + Potassium [periplasm] -> H+ [cytosol] + Potassium [cytosol]
   Genes: WP_011564253.1 or (WP_011564252.1 and WP_011564253.1)

27. Potassium transport out via proton antiport (periplasm)
   Potassium [cytosol] + H+ [periplasm] -> H+ [cytosol] + Potassium [periplasm]
   Genes: WP_011564518.1

28. Manganese (Mn+2) transport out via proton antiport (periplasm)
   Mn2+ [cytosol] + H+ [periplasm] -> H+ [cytosol] + Mn2+ [periplasm]
   Genes: WP_011563583.1 or WP_011565793.1

29. Manganese transport in via permease (no H+)
   Mn2+ [periplasm] -> Mn2+ [cytosol]
   Genes: WP_049761520.1 or WP_083760146.1

30. Nickle (Ni+2) transport out via proton antiport (periplasm)
   Nickel [cytosol] + H+ [periplasm] -> H+ [cytosol] + Nickel [periplasm]
   Genes: WP_011563583.1 or WP_011565793.1

31. Nickel (+2) transport in via permease (no H+)
   Nickel [periplasm] -> Nickel [cytosol]

32. Zinc (Zn+2) ABC transporter, efflux (periplasm), EC 3.6.3.5
   ATP [cytosol] + H2O [cytosol] + Zinc [cytosol] -> ADP [cytosol] + H+ [cytosol] + Phosphate [cytosol] + Zinc [periplasm]
   Genes: WP_011564777.1

33. Zinc transport in via permease (no H+)
   Zinc [periplasm] -> Zinc [cytosol]
   Genes: WP_049761520.1 or WP_083760146.1

34. Zinc (Zn+2) transport out via proton antiport (periplasm)
   Zinc [cytosol] + H+ [periplasm] -> H+ [cytosol] + Zinc [periplasm]
   Genes: WP_011563583.1 or WP_011565793.1

Subsystem: Inorganic Ion Transport and Metabolism